# Cardiolipin Biosynthesis CL(16:0/16:0/17:0/i-20:0) (SMP0636806)

Organism: Rattus norvegicus
Category: Metabolite Pathway / Metabolic
Propagated by homology from SMP0205923

## Description
Cardiolipin (CL) is an important component of the inner mitochondrial membrane where it constitutes about 20% of the total lipid composition. It is essential for the optimal function of numerous enzymes that are involved in mitochondrial energy metabolism (Wikipedia). Cardiolipin biosynthesis occurs mainly in the mitochondria, but there also exists an alternative synthesis route for CDP-diacylglycerol that takes place in the endoplasmic reticulum. This second route may supplement this pathway. All membrane-localized enzymes are coloured dark green in the image. First, dihydroxyacetone phosphate (or glycerone phosphate) from glycolysis is used by the cytosolic enzyme glycerol-3-phosphate dehydrogenase [NAD(+)] to synthesize sn-glycerol 3-phosphate. Second, the mitochondrial outer membrane enzyme glycerol-3-phosphate acyltransferase esterifies an acyl-group to the sn-1 position of sn-glycerol 3-phosphate to form 1-acyl-sn-glycerol 3-phosphate (lysophosphatidic acid or LPA). Third, the enzyme 1-acyl-sn-glycerol-3-phosphate acyltransferase converts LPA into phosphatidic acid (PA or 1,2-diacyl-sn-glycerol 3-phosphate) by esterifying an acyl-group to the sn-2 position of the glycerol backbone. PA is then transferred to the inner mitochondrial membrane to continue cardiolipin synthesis. Fourth, magnesium-dependent phosphatidate cytidylyltransferase catalyzes the conversion of PA into CDP-diacylglycerol. Fifth, CDP-diacylglycerol--glycerol-3-phosphate 3-phosphatidyltransferase synthesizes phosphatidylglycerophosphate (PGP). Sixth, phosphatidylglycerophosphatase and protein-tyrosine phosphatase dephosphorylates PGP to form phosphatidylglycerol (PG). Last, cardiolipin synthase catalyzes the synthesis of cardiolipin by transferring a phosphatidyl group from a second CDP-diacylglycerol to PG. It requires a divalent metal cation cofactor.

## References
PMID 15057822, PMID 22673903, PMID 15489334, PMID 15632090